Valine, leucine and isoleucine degradation - Amycolatopsis sp. TNS106
KEGG pathway amys00280
Organism: Amycolatopsis sp. TNS106 (Prokaryotes > Bacteria > Actinomycetota > Amycolatopsis)
Derived from the reference map by orthology, which does not show that the pathway is active here.
Only part of this genome's gene assignments is listed here.
Class: Metabolism > Amino acid metabolism

## Reactions
- 4-Methyl-2-oxopentanoate + Thiamin diphosphate => 3-Methyl-1-hydroxybutyl-ThPP. 4-Methyl-2-oxopentanoate + Thiamin diphosphate <=> 3-Methyl-1-hydroxybutyl-ThPP + CO2 (R07601, EC 1.2.4.4). Catalysed by 2-oxoisovalerate dehydrogenase E1 component subunit alpha: pdhA (CVV72_07335), pdhA (CVV72_29775); 2-oxoisovalerate dehydrogenase E1 component subunit beta: CVV72_29770.
- 3-Methyl-1-hydroxybutyl-ThPP + Enzyme N6-(lipoyl)lysine <=> [Dihydrolipoyllysine-residue (2-methylpropanoyl)transferase] S-(3-methylbutanoyl)dihydrolipoyllysine + Thiamin diphosphate (R07602, EC 1.2.4.4). Catalysed by 2-oxoisovalerate dehydrogenase E1 component subunit alpha: pdhA; 2-oxoisovalerate dehydrogenase E1 component subunit beta: CVV72_29770.
- [Dihydrolipoyllysine-residue (2-methylpropanoyl)transferase] S-(3-methylbutanoyl)dihydrolipoyllysine => 3-Methylbutanoyl-CoA + Enzyme N6-(dihydrolipoyl)lysine. 3-Methylbutanoyl-CoA + Enzyme N6-(dihydrolipoyl)lysine <=> CoA + [Dihydrolipoyllysine-residue (2-methylpropanoyl)transferase] S-(3-methylbutanoyl)dihydrolipoyllysine (R04097, EC 2.3.1.168). Catalysed by 2-oxoisovalerate dehydrogenase E2 component (dihydrolipoyl transacylase): CVV72_29765.
- Enzyme N6-(dihydrolipoyl)lysine => Enzyme N6-(lipoyl)lysine. Enzyme N6-(dihydrolipoyl)lysine + NAD+ <=> Enzyme N6-(lipoyl)lysine + NADH + H+ (R07618, EC 1.8.1.4). Catalysed by dihydrolipoyl dehydrogenase: lpdA (CVV72_20230), lpdA (CVV72_40520).
- 3-Methylcrotonyl-CoA => 3-Methylglutaconyl-CoA. ATP + 3-Methylcrotonyl-CoA + HCO3- <=> ADP + Orthophosphate + 3-Methylglutaconyl-CoA (R04138, EC 6.4.1.4). Catalysed by 3-methylcrotonyl-CoA carboxylase alpha subunit: CVV72_35915.
- Propanoyl-CoA => (S)-Methylmalonyl-CoA. ATP + Propanoyl-CoA + HCO3- <=> ADP + Orthophosphate + (S)-Methylmalonyl-CoA (R01859, EC 6.4.1.3). Catalysed by propionyl-CoA carboxylase beta subunit: CVV72_12540.
- (S)-Methylmalonyl-CoA <=> (R)-Methylmalonyl-CoA. (R)-Methylmalonyl-CoA <=> (S)-Methylmalonyl-CoA (R02765, EC 5.1.99.1). Catalysed by methylmalonyl-CoA/ethylmalonyl-CoA epimerase: mce (CVV72_37500).
- 3-Methyl-2-oxobutanoic acid + Thiamin diphosphate => 2-Methyl-1-hydroxypropyl-ThPP. 3-Methyl-2-oxobutanoic acid + Thiamin diphosphate <=> 2-Methyl-1-hydroxypropyl-ThPP + CO2 (R07599, EC 1.2.4.4). Catalysed by 2-oxoisovalerate dehydrogenase E1 component subunit alpha: pdhA; 2-oxoisovalerate dehydrogenase E1 component subunit beta: CVV72_29770.
- 2-Methyl-1-hydroxypropyl-ThPP + Enzyme N6-(lipoyl)lysine <=> [Dihydrolipoyllysine-residue (2-methylpropanoyl)transferase] S-(2-methylpropanoyl)dihydrolipoyllysine + Thiamin diphosphate (R07600, EC 1.2.4.4). Catalysed by 2-oxoisovalerate dehydrogenase E1 component subunit alpha: pdhA; 2-oxoisovalerate dehydrogenase E1 component subunit beta: CVV72_29770.
- (S)-3-Methyl-2-oxopentanoic acid + Thiamin diphosphate => 2-Methyl-1-hydroxybutyl-ThPP. (S)-3-Methyl-2-oxopentanoic acid + Thiamin diphosphate <=> 2-Methyl-1-hydroxybutyl-ThPP + CO2 (R07603, EC 1.2.4.4). Catalysed by 2-oxoisovalerate dehydrogenase E1 component subunit alpha: pdhA; 2-oxoisovalerate dehydrogenase E1 component subunit beta: CVV72_29770.
- Enzyme N6-(lipoyl)lysine + 2-Methyl-1-hydroxybutyl-ThPP => [Dihydrolipoyllysine-residue (2-methylpropanoyl)transferase] S-(2-methylbutanoyl)dihydrolipoyllysine + Thiamin diphosphate. 2-Methyl-1-hydroxybutyl-ThPP + Enzyme N6-(lipoyl)lysine <=> [Dihydrolipoyllysine-residue (2-methylpropanoyl)transferase] S-(2-methylbutanoyl)dihydrolipoyllysine + Thiamin diphosphate (R07604, EC 1.2.4.4). Catalysed by 2-oxoisovalerate dehydrogenase E1 component subunit alpha: pdhA; 2-oxoisovalerate dehydrogenase E1 component subunit beta: CVV72_29770.
- [Dihydrolipoyllysine-residue (2-methylpropanoyl)transferase] S-(2-methylbutanoyl)dihydrolipoyllysine => (S)-2-Methylbutanoyl-CoA + Enzyme N6-(dihydrolipoyl)lysine. (S)-2-Methylbutanoyl-CoA + Enzyme N6-(dihydrolipoyl)lysine <=> CoA + [Dihydrolipoyllysine-residue (2-methylpropanoyl)transferase] S-(2-methylbutanoyl)dihydrolipoyllysine (R03174, EC 2.3.1.168). Catalysed by 2-oxoisovalerate dehydrogenase E2 component (dihydrolipoyl transacylase): CVV72_29765.
- 2-Methylbut-2-enoyl-CoA => (2S,3S)-3-Hydroxy-2-methylbutanoyl-CoA. (2S,3S)-3-Hydroxy-2-methylbutanoyl-CoA <=> 2-Methylbut-2-enoyl-CoA + H2O (R04204, EC 4.2.1.17). Catalysed by enoyl-CoA hydratase: CVV72_37690.
- 2-Methylacetoacetyl-CoA => Propanoyl-CoA + Acetyl-CoA. Propanoyl-CoA + Acetyl-CoA <=> CoA + 2-Methylacetoacetyl-CoA (R00927, EC 2.3.1.16). Catalysed by acetyl-CoA acyltransferase: CVV72_16480, CVV72_22505.
- Acetyl-CoA <=> Acetoacetyl-CoA. 2 Acetyl-CoA <=> CoA + Acetoacetyl-CoA (R00238, EC 2.3.1.16, 2.3.1.9). Catalysed by acetyl-CoA C-acetyltransferase: CVV72_29710; acetyl-CoA acyltransferase: CVV72_16480, CVV72_22505.
- [Dihydrolipoyllysine-residue (2-methylpropanoyl)transferase] S-(2-methylpropanoyl)dihydrolipoyllysine => 2-Methylpropanoyl-CoA + Enzyme N6-(dihydrolipoyl)lysine. 2-Methylpropanoyl-CoA + Enzyme N6-(dihydrolipoyl)lysine <=> CoA + [Dihydrolipoyllysine-residue (2-methylpropanoyl)transferase] S-(2-methylpropanoyl)dihydrolipoyllysine (R02662, EC 2.3.1.168). Catalysed by 2-oxoisovalerate dehydrogenase E2 component (dihydrolipoyl transacylase): CVV72_29765.
- 2-Methylprop-2-enoyl-CoA => (S)-3-Hydroxyisobutyryl-CoA. 2-Methylprop-2-enoyl-CoA + H2O <=> (S)-3-Hydroxyisobutyryl-CoA (R04224, EC 4.2.1.17). Catalysed by enoyl-CoA hydratase: CVV72_37690.
- 3-Methylcrotonyl-CoA <=> 3-Hydroxyisovaleryl-CoA. 3-Hydroxyisovaleryl-CoA <=> 3-Methylcrotonyl-CoA + H2O (R04137, EC 4.2.1.17). Catalysed by enoyl-CoA hydratase: CVV72_37690.
- L-Valine <=> 3-Methyl-2-oxobutanoic acid. L-Valine + H2O + NAD+ <=> 3-Methyl-2-oxobutanoic acid + Ammonia + NADH + H+ (R01434, EC 1.4.1.23). Catalysed by valine dehydrogenase (NAD+): CVV72_20325.
- 2-Methyl-3-oxopropanoate => Propanoyl-CoA. 2-Methyl-3-oxopropanoate + CoA + NAD+ <=> Propanoyl-CoA + CO2 + NADH + H+ (R00922, EC 1.2.1.27). Catalysed by malonate-semialdehyde dehydrogenase (acetylating) / methylmalonate-semialdehyde dehydrogenase: mmsA (CVV72_02425), mmsA (CVV72_18800).
- L-3-Aminoisobutanoate <=> (S)-Methylmalonate semialdehyde. L-3-Aminoisobutanoate + 2-Oxoglutarate <=> (S)-Methylmalonate semialdehyde + L-Glutamate (R04188, EC 2.6.1.22). Catalysed by 4-aminobutyrate aminotransferase / (S)-3-amino-2-methylpropionate transaminase / 5-aminovalerate transaminase: gabT (CVV72_22960).
